One subsystem of m9-EX_ac_e3.33-deletion_CraContext_Model (extrevaro/e-merlin), a genome-scale metabolic model of Escherichia coli str. K-12 substr. MG1655: 23 reactions and 15 genes.
The model file names no subsystems; reactions are grouped by the subsystem or pathway that their identifiers have in BiGG, VMH, KEGG or MetaCyc, so a group may be only a fragment of its pathway.

1. 1,4-alpha-D-glucan transport via diffusion (extracellular to periplasm) irreversible, EC 2.4.1.161
   1,4-alpha-D-glucan [extracellular space] => 1,4-alpha-D-glucan [periplasm]
   Genes: lamB

2. N-acetylneuraminate transport via diffusion (extracellular to periplasm)
   N-Acetylneuraminate [extracellular space] <=> N-Acetylneuraminate [periplasm]
   Genes: ompF or ompC or nanC

3. Cob(1)alamin transport via ton system (extermal)
   Cob(I)alamin [extracellular space] + H+ [periplasm] => Cob(I)alamin [periplasm] + H+ [cytosol]
   Genes: tonB and exbD and exbB and btuB

4. Coprogen transport via ton system (extracellular)
   Coprogen [extracellular space] + H+ [periplasm] => Coprogen [periplasm] + H+ [cytosol]
   Genes: fhuE and tonB and exbD and exbB

5. Fatty acid (dodecanoate) transport via facilitated irreversible diffusion (extracellular to periplasm)
   Dodecanoate (n-C12:0) [extracellular space] => Dodecanoate (n-C12:0) [periplasm]
   Genes: fadL

6. Ferric-dicitrate transport via ton system (extracellular)
   Fe(III)dicitrate [extracellular space] + H+ [periplasm] => Fe(III)dicitrate [periplasm] + H+ [cytosol]
   Genes: tonB and exbD and exbB and fecA

7. Ferric 2,3-dihydroxybenzoylserine transport via ton system (extracellular)
   Ferric 2,3-dihydroxybenzoylserine [extracellular space] + H+ [periplasm] => Ferric 2,3-dihydroxybenzoylserine [periplasm] + H+ [cytosol]
   Genes: (fiu and tonB and exbD and exbB) or (tonB and cirA and exbD and exbB)

8. Glucose transport via diffusion (extracellular to periplasm)
   D-Glucose [extracellular space] => D-Glucose [periplasm]
   Genes: lamB

9. Fe(III)hydroxamine transport via ton system (extracellular)
   Fe(III)hydroxamate [extracellular space] + H+ [periplasm] => Fe(III)hydroxamate [periplasm] + H+ [cytosol]
   Genes: fhuA and tonB and exbD and exbB

10. Hexadecanoate transport via facilitated irreversible diffusion (extracellular to periplasm)
   Hexadecanoate (n-C16:0) [extracellular space] => Hexadecanoate (n-C16:0) [periplasm]
   Genes: fadL

11. Hexadecenoate transport via facilitated irreversible diffusion (extracellular to periplasm)
   Hexadecenoate (n-C16:1) [extracellular space] => Hexadecenoate (n-C16:1) [periplasm]
   Genes: fadL

12. Ferrichrome transport via ton system (extracellular)
   Ferrichrome [extracellular space] + H+ [periplasm] => Ferrichrome [periplasm] + H+ [cytosol]
   Genes: fhuA and tonB and exbD and exbB

13. Fe-enterobactin transport via ton system (extracellular)
   Fe-enterobactin [extracellular space] + H+ [periplasm] => Fe-enterobactin [periplasm] + H+ [cytosol]
   Genes: fepA and tonB and exbD and exbB

14. Ferroxamine transport via ton system (extracellular)
   Generic ferrioxamine-Fe-III [extracellular space] + H+ [periplasm] => Generic ferrioxamine-Fe-III [periplasm] + H+ [cytosol]
   Genes: fhuA and tonB and exbD and exbB

15. Maltohexaose transport via diffusion (extracellular to periplasm) irreversible
   Maltohexaose [extracellular space] => Maltohexaose [periplasm]
   Genes: lamB

16. MaltopentaoseMaltotriose transport via diffusion (extracellular to periplasm) irreversible
   Maltopentaose [extracellular space] => Maltopentaose [periplasm]
   Genes: lamB

17. Maltotriose transport via diffusion (extracellular to periplasm) irreversible
   Maltotriose C18H32O16 [extracellular space] => Maltotriose C18H32O16 [periplasm]
   Genes: lamB

18. MaltotetraoseMaltotriose transport via diffusion (extracellular to periplasm) irreversible
   Maltotetraose [extracellular space] => Maltotetraose [periplasm]
   Genes: lamB

19. MaltoseMaltotriose transport via diffusion (extracellular to periplasm) irreversible
   Maltose C12H22O11 [extracellular space] => Maltose C12H22O11 [periplasm]
   Genes: lamB

20. Octadecanoate transport via facilitated irreversible diffusion (extracellular to periplasm)
   Octadecanoate (n-C18:0) [extracellular space] => Octadecanoate (n-C18:0) [periplasm]
   Genes: fadL

21. Octadecenoate (n-C18:1) transport via facilitated irreversible diffusion (extracellular to periplasm)
   Octadecenoate (n-C18:1) [extracellular space] => Octadecenoate (n-C18:1) [periplasm]
   Genes: fadL

22. Tetradecanoate transport via facilitated irreversible diffusion (extracellular to periplasm)
   Tetradecanoate (n-C14:0) [extracellular space] => Tetradecanoate (n-C14:0) [periplasm]
   Genes: fadL

23. Tetradecenoate transport via facilitated irreversible diffusion (extracellular to periplasm)
   Tetradecenoate (n-C14:1) [extracellular space] => Tetradecenoate (n-C14:1) [periplasm]
   Genes: fadL

Subsystem: Transport, Outer Membrane